One subsystem of AGORA2 Escherichia coli 174900, a genome-scale metabolic model of Escherichia coli 174900, version 2.01: 12 reactions and 17 genes.

- L-alanine ⇌ D-alanine in the cytosol. Alanine Racemase (EC 5.1.1.1), encoded by 1116003.3.1492.peg or 1116003.3.4541.peg. Rhea 20252; KEGG R00401; MetaNetX MNXR95693.
- 2 D-alanine + ATP → ADP + D-Alanyl-D-alanine + H+ + phosphate in the cytosol. D-alanine--D-alanine ligase (EC 6.3.2.4), no gene assigned. MetaNetX MNXR614.
- D-alanine + FAD + H2O → FADH2 + Ammonium + Pyruvate in the cytosol. D-Amino acid dehydrogenase (EC 1.4.99.1), encoded by EC174900_RS07630 or WP_001266908.1. MetaNetX MNXR82105.
- N-acetyl-L-aspartate(2-) + H2O → Acetate + L-aspartate in the cytosol. N-Acetyl-L-Aspartate Amidohydrolase (EC 3.5.1.15), encoded by EC174900_RS10965. MetaNetX MNXR101806.
- L-aspartate + ATP + L-citrulline → AMP + N(omega)-(L-Arginino)succinate + H+ + Diphosphate in the cytosol. Argininosuccinate Synthase (EC 6.3.4.5), encoded by 1116003.3.3624_23.peg. Rhea 10935; KEGG R01954; MetaNetX MNXR95949.
- N(omega)-(L-Arginino)succinate ⇌ L-arginine + Fumarate in the cytosol. Argininosuccinate Lyase (EC 4.3.2.1), encoded by 1116003.3.1453_25.peg or 1116003.3.4438_26.peg. Rhea 24023; KEGG R01086; MetaNetX MNXR95948.
- L-aspartate + ATP + L-glutamine + H2O → AMP + L-asparagine + L-glutamate + H+ + Diphosphate in the cytosol. Asparagine Synthase (Glutamine-Hydrolysing) (EC 6.3.5.4), encoded by 1116003.3.930_11.peg. Rhea 12231; KEGG R00578; MetaNetX MNXR96059.
- L-aspartate + ATP + Ammonium ⇌ ADP + L-asparagine + H+ + phosphate in the cytosol. L Aspartate ammonia ligase ADP forming, encoded by EC174900_RS17645. MetaNetX MNXR93660.
- L-asparagine + H2O → L-aspartate + Ammonium in the cytosol. L-Asparagine Amidohydrolase / Cyanoamino Acid Metabolism / Nitrogen Metabolism Ec:3.5.1.1 Ec:3.5.1.38, encoded by 1116003.3.2136_16.peg or 1116003.3.3389_15.peg. MetaNetX MNXR81754.
- L-aspartate + ATP + Ammonium → AMP + L-asparagine + H+ + Diphosphate in the cytosol. asparagine synthetase (EC 6.3.1.1), encoded by 1116003.3.4201.peg. MetaNetX MNXR81756.
- L-aspartate → Fumarate + Ammonium in the cytosol. L-aspartase (EC 4.3.1.1), encoded by WP_000069437.1 or EC174900_RS23785. Rhea 16604; KEGG R00490; MetaNetX MNXR96099.
- 2-Oxoglutarate + L-aspartate ⇌ L-glutamate + Oxaloacetate in the cytosol. Aspartate Transaminase (EC 2.6.1.1), encoded by 1116003.3.1201.peg or 1116003.3.4896.peg. Rhea 21827; KEGG R00355; MetaNetX MNXR96079.

Subsystem: Alanine and aspartate metabolism